Cardiolipin Biosynthesis CL(i-12:0/i-22:0/a-21:0/18:2(9Z,11Z))[rac] (SMP0535141)

Organism: Mus musculus
Category: Metabolite Pathway / Metabolic

Description
Cardiolipin (CL) is an important component of the inner mitochondrial membrane where it constitutes about 20% of the total lipid composition. It is essential for the optimal function of numerous enzymes that are involved in mitochondrial energy metabolism (Wikipedia). Cardiolipin biosynthesis occurs mainly in the mitochondria, but there also exists an alternative synthesis route for CDP-diacylglycerol that takes place in the endoplasmic reticulum. This second route may supplement this pathway. All membrane-localized enzymes are coloured dark green in the image. First, dihydroxyacetone phosphate (or glycerone phosphate) from glycolysis is used by the cytosolic enzyme glycerol-3-phosphate dehydrogenase [NAD(+)] to synthesize sn-glycerol 3-phosphate. Second, the mitochondrial outer membrane enzyme glycerol-3-phosphate acyltransferase esterifies an acyl-group to the sn-1 position of sn-glycerol 3-phosphate to form 1-acyl-sn-glycerol 3-phosphate (lysophosphatidic acid or LPA). Third, the enzyme 1-acyl-sn-glycerol-3-phosphate acyltransferase converts LPA into phosphatidic acid (PA or 1,2-diacyl-sn-glycerol 3-phosphate) by esterifying an acyl-group to the sn-2 position of the glycerol backbone. PA is then transferred to the inner mitochondrial membrane to continue cardiolipin synthesis. Fourth, magnesium-dependent phosphatidate cytidylyltransferase catalyzes the conversion of PA into CDP-diacylglycerol. Fifth, CDP-diacylglycerol--glycerol-3-phosphate 3-phosphatidyltransferase synthesizes phosphatidylglycerophosphate (PGP). Sixth, phosphatidylglycerophosphatase and protein-tyrosine phosphatase dephosphorylates PGP to form phosphatidylglycerol (PG). Last, cardiolipin synthase catalyzes the synthesis of cardiolipin by transferring a phosphatidyl group from a second CDP-diacylglycerol to PG. It requires a divalent metal cation cofactor.

Reactions among these elements
1. Dihydroxyacetone phosphate + NADH => Glycerol 3-phosphate + NAD; catalysed by Glycerol-3-phosphate dehydrogenase [NAD(+)], cytoplasmic (Gpd1)
2. Isododecanoyl-CoA + Glycerol 3-phosphate => Coenzyme A + LysoPA(i-12:0/0:0); catalysed by Glycerol-3-phosphate acyltransferase
3. LysoPA(i-12:0/0:0) + Isodocosanoyl-CoA => PA(i-12:0/i-22:0) + Coenzyme A; catalysed by 1-Acyl-sn-glycerol-3-phosphate acyltransferase epsilon
4. Cytidine triphosphate + PA(i-12:0/i-22:0) => Pyrophosphate + CDP-DG(i-12:0/i-22:0); catalysed by Phosphatidate cytidylyltransferase 2
5. CDP-DG(i-12:0/i-22:0) + Glycerol 3-phosphate => PGP(i-12:0/i-22:0) + Cytidine monophosphate; catalysed by CDP-diacylglycerol--glycerol-3-phosphate 3-phosphatidyltransferase, mitochondrial

Proteins
Glycerol-3-phosphate dehydrogenase [NAD(+)], cytoplasmic (Gpd1, P13707); Glycerol-3-phosphate dehydrogenase [NAD(+)], cytoplasmic (Gpd1, Q5DTS5); 1-Acyl-sn-glycerol-3-phosphate acyltransferase epsilon (Agpat5, Q9D1E8); 1-acyl-sn-glycerol-3-phosphate acyltransferase epsilon (Agpat5, Q8CGN6); Phosphatidate cytidylyltransferase 2 (Cds2, Q99L43); Phosphatidate cytidylyltransferase 2 (Cds2, Q6NSU1); CDP-diacylglycerol--glycerol-3-phosphate 3-phosphatidyltransferase, mitochondrial (Pgs1, Q8BHF7); CDP-diacylglycerol--glycerol-3-phosphate 3-phosphatidyltransferase, mitochondrial (Pgs1, Q8R4R7); Phosphatidylglycerophosphatase and protein-tyrosine phosphatase 1 (Ptpmt1, Q66GT5); Phosphatidylglycerophosphatase and protein-tyrosine phosphatase 1 (Ptpmt1, Q9D622); Glycerol-3-phosphate acyltransferase; Cardiolipin synthase

Genes in the diagram
Gpam, Crls1

Metabolites
CDP-DG(a-21:0/18:2(9Z,11Z)); CDP-DG(i-12:0/i-22:0); Coenzyme A; Cytidine monophosphate; Cytidine triphosphate; Dihydroxyacetone phosphate; Glycerol 3-phosphate; Hydrogen Ion; Isodocosanoyl-CoA; Isododecanoyl-CoA; LysoPA(i-12:0/0:0); NAD; NADH; PA(i-12:0/i-22:0); PG(16:0/16:0); PGP(i-12:0/i-22:0); Phosphate; Pyrophosphate; Water

References
PMID 3027100, PMID 3755721, PMID 3015943, PMID 1721057, PMID 16682971, PMID 16141072